Methionine Metabolism in an organism or community that the file does not name
Subsystem of iECs_1301 (pascalaldo/bigg_models_data), a genome-scale metabolic model of an organism or community that the file does not name. It holds 14 reactions and 13 genes.
The model file names no subsystems; reactions are grouped by the subsystem or pathway that their identifiers have in BiGG, VMH, KEGG or MetaCyc, so a group may be only a fragment of its pathway.

reaction | equation | compartment | EC | gene rule | PMID
S-adenosylhomocysteine nucleosidase | S-Adenosyl-L-homocysteine + H2O => Adenine + S-Ribosyl-L-homocysteine | cytosol | 3.2.2.9 | ECs0163 | -
S-ribosylhomocysteine cleavage enzyme | S-Ribosyl-L-homocysteine => 4,5-dihydroxy-2,3-pentanedione + L-Homocysteine | cytosol | 4.4.1.21 | ECs3549 | -
4,5-dihydroxy-2,3-pentanedione cyclization (spontaneous) | 4,5-dihydroxy-2,3-pentanedione => (2R,4S)-2-methyl-2,4-dihydroxydihydrofuran-3-one | cytosol | - | none (spontaneous) | -
(2R,4S)-2-methyl-2,3,3,4-tetrahydroxytetrahydrofuran synthesis (spontaneous) | H2O + (2R,4S)-2-methyl-2,4-dihydroxydihydrofuran-3-one => (2R,4S)-2-methyl-2,3,3,4-tetrahydroxytetrahydrofuran | cytosol | - | none (spontaneous) | -
4 5 dihydroxy 2 3 pentanedione cyclization spontaneous | 4,5-dihydroxy-2,3-pentanedione => H2O + 4-hydroxy-5-methyl-3-2H-furanone | cytosol | - | none (spontaneous) | -
methionine synthase | 5-Methyltetrahydrofolate + L-Homocysteine => H+ + L-Methionine + 5,6,7,8-Tetrahydrofolate | cytosol | 2.1.1.13 | ECs4937 or ECs4759 | -
methionine adenosyltransferase | ATP + H2O + L-Methionine => S-Adenosyl-L-methionine + Phosphate + Diphosphate | cytosol | 2.5.1.6 | ECs3818 | -
methionine oxidation (spontaneous) | Hydrogen peroxide + L-Methionine => H2O + L-Methionine Sulfoxide | cytosol | - | none (spontaneous) | -
L-methionine-S-oxide reductase | L-Methionine Sulfoxide + Reduced thioredoxin => H2O + L-Methionine + Oxidized thioredoxin | cytosol | 1.8.4.13, 1.8.4.14 | (ECs5197 and ECs3448) or (ECs5197 and ECs4714) | -
methionine oxidation 2 (spontaneous) | Hydrogen peroxide + L-Methionine => H2O + L-methionine-R-sulfoxide | cytosol | - | none (spontaneous) | -
L-methionine-R-sulfoxide reductase | L-methionine-R-sulfoxide + Reduced thioredoxin => H2O + L-Methionine + Oxidized thioredoxin | cytosol | 1.8.4.14 | (ECs2487 and ECs3448) or (ECs2487 and ECs4714) | -
homoserine O-succinyltransferase | L-Homoserine + Succinyl-CoA => CoA + O-Succinyl-L-homoserine | cytosol | 2.3.1.46 | ECs4931 | -
O-succinylhomoserine lyase (L-cysteine) | L-Cysteine + O-Succinyl-L-homoserine => L-Cystathionine + H+ + Succinate | cytosol | 2.5.1.48 | ECs4868 | -
cystathionine b-lyase | L-Cystathionine + H2O => L-Homocysteine + Ammonium + Pyruvate | cytosol | 4.4.1.8 | ECs2330 or ECs3892 | -